Organism: Mus musculus
Category: Metabolic
Propagated by homology from PW024498

Description:
A triglyceride (TG, triacylglycerol, TAG, or triacylglyceride) is an ester derived from glycerol and three fatty acids. Triglycerides are the main constituents of body fat in humans and other animals, as well as vegetable fat. They are also present in the blood to enable the bidirectional transference of adipose fat and blood glucose from the liver, and are a major component of human skin oils. (Wikipedia) De novo biosynthesis of triglycerides is also known as the phosphatidic acid pathway, and it is mainly associated with the liver and adipose tissue. All membrane-localized enzymes are coloured dark green in the image. First, dihydroxyacetone phosphate (or glycerone phosphate) from glycolysis is used by the cytosolic enzyme glycerol-3-phosphate dehydrogenase [NAD(+)] to synthesize sn-glycerol 3-phosphate. Second, the mitochondrial outer membrane enzyme glycerol-3-phosphate acyltransferase esterifies an acyl-group to the sn-1 position of sn-glycerol 3-phosphate to form 1-acyl-sn-glycerol 3-phosphate (lysophosphatidic acid or LPA). The next three steps are localized to the endoplasmic reticulum membrane. The enzyme 1-acyl-sn-glycerol-3-phosphate acyltransferase converts LPA into phosphatidic acid (1,2-diacyl-sn-glycerol 3-phosphate) by esterifying an acyl-group to the sn-2 position of the glycerol backbone. Next, magnesium-dependent phosphatidate phosphatase catalyzes the conversion of phosphatidic acid into diacylglycerol. Last, the enzyme diacylglycerol O-acyltransferase synthesizes triacylglycerol from diacylglycerol and a fatty acyl-CoA.

Proteins:
Glycerol-3-phosphate dehydrogenase [NAD(+)], cytoplasmic (Gpd1, P13707); Glycerol-3-phosphate dehydrogenase [NAD(+)], cytoplasmic (Gpd1, Q5DTS5); Glycerol-3-phosphate acyltransferase; 1-acyl-sn-glycerol-3-phosphate acyltransferase

Genes in the diagram:
Gpam, Agpat1, Lpin1, Dgat1

Metabolites:
Coenzyme A; DG(22:1(13Z)/18:3(6Z,9Z,12Z)/0:0); Dihydroxyacetone phosphate; Erucoyl-CoA; Glycerol 3-phosphate; Hydrogen Ion; LysoPA(22:1(13Z)/0:0); NAD; NADH; PA(22:1(13Z)/18:3(6Z,9Z,12Z)); Phosphate; TG(22:1(13Z)/18:3(6Z,9Z,12Z)/22:1(13Z)); Water; γ-Linolenoyl-CoA

Reactions among these elements:
1. Dihydroxyacetone phosphate + NADH => Glycerol 3-phosphate + NAD; catalyst: Glycerol-3-phosphate dehydrogenase [NAD(+)], cytoplasmic (Gpd1)
2. Erucoyl-CoA + Glycerol 3-phosphate => Coenzyme A + LysoPA(22:1(13Z)/0:0); catalyst: Glycerol-3-phosphate acyltransferase (Gpam)
3. LysoPA(22:1(13Z)/0:0) + γ-Linolenoyl-CoA => Coenzyme A + PA(22:1(13Z)/18:3(6Z,9Z,12Z)); catalyst: 1-Acyl-sn-glycerol-3-phosphate acyltransferase
4. PA(22:1(13Z)/18:3(6Z,9Z,12Z)) + Water => DG(22:1(13Z)/18:3(6Z,9Z,12Z)/0:0) + Phosphate; catalyst: Phosphatidate phosphatase
5. DG(22:1(13Z)/18:3(6Z,9Z,12Z)/0:0) + Erucoyl-CoA => TG(22:1(13Z)/18:3(6Z,9Z,12Z)/22:1(13Z)) + Coenzyme A; catalyst: Diacylglycerol O-acyltransferase

Pathway: De Novo Triacylglycerol Biosynthesis TG(22:1(13Z)/18:3(6Z,9Z,12Z)/22:1(13Z)) (PW138645)